134 (SBRG/bigg_models): Lipopolysaccharide Biosynthesis   Recycling
Organism: an organism or community that the file does not name
8 reactions and 4 genes.

1. Glucosyltransferase I LPS R1 core synthesis
   UDPglucose + R1 glucosyl inner core oligosaccharide lipid A with laurate -> UDP + R1 glucosyl glucosyl inner core oligosaccharide lipid A with laurate + H+  (cytosol)
   Genes: EcHS_A3834

2. Galactosyltransferase I  LPS R1 core synthesis
   R1 glucosyl glucosyl glucosyl inner core oligosaccharide lipid A with laurate + UDPgalactose -> UDP + H+ + R1 galactosyl glucosyl glucosyl glucosyl inner core oligosaccharide lipid A with laurate  (cytosol)
   Genes: EcHS_A3837

3. Galactosyltransferase II  LPS R1 core synthesis
   R1 galactosyl glucosyl glucosyl glucosyl inner core oligosaccharide lipid A with laurate + UDPgalactose -> UDP + core oligosaccharide lipid A with laurate + H+  (cytosol)
   Genes: EcHS_A3835

4. LPS heptose kinase II  LPS core synthesis
   ATP + heptosyl phospho heptosyl heptosyl kdo2 lipidA with laurate -> ADP + R1 inner core oligosaccharide lipid A E coli with laurate + H+  (cytosol)
   Genes: EcHS_A3836

5. LPS heptose kinase II  LPS core synthesis
   ATP + heptosyl phospho heptosyl heptosyl kdo2 lipidA -> ADP + H+ + R1 inner core oligosaccharide lipid A E coli  (cytosol)
   Genes: EcHS_A3836

6. Glucosyltransferase I LPS R1 core synthesis
   R1 glucosyl inner core oligosaccharide lipid A + UDPglucose -> H+ + R1 glucosyl glucosyl inner core oligosaccharide lipid A + UDP  (cytosol)
   Genes: EcHS_A3834

7. Galactosyltransferase I  LPS R1 core synthesis
   R1 glucosyl glucosyl glucosyl inner core oligosaccharide lipid A + UDPgalactose -> UDP + R1 galactosyl glucosyl glucosyl glucosyl inner core oligosaccharide lipid A + H+  (cytosol)
   Genes: EcHS_A3837

8. Galactosyltransferase II  LPS R1 core synthesis
   R1 galactosyl glucosyl glucosyl glucosyl inner core oligosaccharide lipid A + UDPgalactose -> UDP + core oligosaccharide lipid A + H+  (cytosol)
   Genes: EcHS_A3835

Genes: EcHS_A3834, EcHS_A3835, EcHS_A3837, EcHS_A3836